Pathway: Fatty acid metabolism - Geomonas subterranea
KEGG pathway gsub01212
Organism: Geomonas subterranea (Prokaryotes > Bacteria > Thermodesulfobacteriota > Geomonas)
The steps and any description are KEGG's general ones. This genome's genes are matched to them by orthology.
Class: Pathway map

Fatty acid biosynthesis, elongation (module M00083, complete in this genome)
(1) Acetyl-[acyl-carrier protein] + Malonyl-[acyl-carrier protein] => Acetoacetyl-[acp]. Acetyl-[acyl-carrier protein] + Malonyl-[acyl-carrier protein] <=> Acetoacetyl-[acp] + CO2 + Acyl-carrier protein (R04355, EC 2.3.1.179). Catalysed by 3-oxoacyl-[acyl-carrier-protein] synthase II: fabF (KP001_10370).
(2) Acetoacetyl-[acp] => (3R)-3-Hydroxybutanoyl-[acyl-carrier protein]. (3R)-3-Hydroxybutanoyl-[acyl-carrier protein] + NADP+ <=> Acetoacetyl-[acp] + NADPH + H+ (R04533, EC 1.1.1.100). Catalysed by 3-oxoacyl-[acyl-carrier protein] reductase: fabG (KP001_01880), fabG (KP001_10380).
(3) (3R)-3-Hydroxybutanoyl-[acyl-carrier protein] => But-2-enoyl-[acyl-carrier protein]. (3R)-3-Hydroxybutanoyl-[acyl-carrier protein] <=> But-2-enoyl-[acyl-carrier protein] + H2O (R04428, EC 4.2.1.59). Catalysed by 3-hydroxyacyl-[acyl-carrier-protein] dehydratase: fabZ (KP001_20180).
(4) But-2-enoyl-[acyl-carrier protein] => Butyryl-[acp]. Butyryl-[acp] + NAD+ <=> But-2-enoyl-[acyl-carrier protein] + NADH + H+ (R04429, EC 1.3.1.9). Catalysed by enoyl-[acyl-carrier protein] reductase I: KP001_08740. Alternatively: Butyryl-[acp] + NADP+ <=> But-2-enoyl-[acyl-carrier protein] + NADPH + H+ (R04430, EC 1.3.1.10). Catalysed by enoyl-[acyl-carrier protein] reductase I: KP001_08740.
(5) Butyryl-[acp] + Malonyl-[acyl-carrier protein] => 3-Oxohexanoyl-[acp]. Butyryl-[acp] + Malonyl-[acyl-carrier protein] <=> 3-Oxohexanoyl-[acp] + CO2 + Acyl-carrier protein (R04952, EC 2.3.1.179). Catalysed by 3-oxoacyl-[acyl-carrier-protein] synthase II: fabF.
(6) 3-Oxohexanoyl-[acp] => (3R)-3-Hydroxyhexanoyl-[acyl-carrier protein]. (3R)-3-Hydroxyhexanoyl-[acyl-carrier protein] + NADP+ <=> 3-Oxohexanoyl-[acp] + NADPH + H+ (R04953, EC 1.1.1.100). Catalysed by 3-oxoacyl-[acyl-carrier protein] reductase: fabG.
(7) (3R)-3-Hydroxyhexanoyl-[acyl-carrier protein] => trans-Hex-2-enoyl-[acp]. (3R)-3-Hydroxyhexanoyl-[acyl-carrier protein] <=> trans-Hex-2-enoyl-[acp] + H2O (R04954, EC 4.2.1.59). Catalysed by 3-hydroxyacyl-[acyl-carrier-protein] dehydratase: fabZ.
(8) trans-Hex-2-enoyl-[acp] => Hexanoyl-[acp]. Hexanoyl-[acp] + NAD+ <=> trans-Hex-2-enoyl-[acp] + NADH + H+ (R04955, EC 1.3.1.9). Catalysed by enoyl-[acyl-carrier protein] reductase I: KP001_08740. Alternatively: Hexanoyl-[acp] + NADP+ <=> trans-Hex-2-enoyl-[acp] + NADPH + H+ (R04956, EC 1.3.1.10). Catalysed by enoyl-[acyl-carrier protein] reductase I: KP001_08740.
(9) Hexanoyl-[acp] + Malonyl-[acyl-carrier protein] => 3-Oxooctanoyl-[acp]. Hexanoyl-[acp] + Malonyl-[acyl-carrier protein] <=> 3-Oxooctanoyl-[acp] + CO2 + Acyl-carrier protein (R04957, EC 2.3.1.179). Catalysed by 3-oxoacyl-[acyl-carrier-protein] synthase II: fabF.
(10) 3-Oxooctanoyl-[acp] => (3R)-3-Hydroxyoctanoyl-[acyl-carrier protein]. (3R)-3-Hydroxyoctanoyl-[acyl-carrier protein] + NADP+ <=> 3-Oxooctanoyl-[acp] + NADPH + H+ (R04536, EC 1.1.1.100). Catalysed by 3-oxoacyl-[acyl-carrier protein] reductase: fabG.
(11) (3R)-3-Hydroxyoctanoyl-[acyl-carrier protein] => trans-Oct-2-enoyl-[acp]. (3R)-3-Hydroxyoctanoyl-[acyl-carrier protein] <=> trans-Oct-2-enoyl-[acp] + H2O (R04537, EC 4.2.1.59). Catalysed by 3-hydroxyacyl-[acyl-carrier-protein] dehydratase: fabZ.
(12) trans-Oct-2-enoyl-[acp] => Octanoyl-[acp]. Octanoyl-[acp] + NAD+ <=> trans-Oct-2-enoyl-[acp] + NADH + H+ (R04958, EC 1.3.1.9). Catalysed by enoyl-[acyl-carrier protein] reductase I: KP001_08740. Alternatively: Octanoyl-[acp] + NADP+ <=> trans-Oct-2-enoyl-[acp] + NADPH + H+ (R04959, EC 1.3.1.10). Catalysed by enoyl-[acyl-carrier protein] reductase I: KP001_08740.
(13) Octanoyl-[acp] + Malonyl-[acyl-carrier protein] => 3-Oxodecanoyl-[acp]. Octanoyl-[acp] + Malonyl-[acyl-carrier protein] <=> 3-Oxodecanoyl-[acp] + CO2 + Acyl-carrier protein (R04960, EC 2.3.1.179). Catalysed by 3-oxoacyl-[acyl-carrier-protein] synthase II: fabF.
(14) 3-Oxodecanoyl-[acp] => (3R)-3-Hydroxydecanoyl-[acyl-carrier protein]. (3R)-3-Hydroxydecanoyl-[acyl-carrier protein] + NADP+ <=> 3-Oxodecanoyl-[acp] + NADPH (R04534, EC 1.1.1.100). Catalysed by 3-oxoacyl-[acyl-carrier protein] reductase: fabG.
(15) (3R)-3-Hydroxydecanoyl-[acyl-carrier protein] => trans-Dec-2-enoyl-[acp]. (3R)-3-Hydroxydecanoyl-[acyl-carrier protein] <=> trans-Dec-2-enoyl-[acp] + H2O (R04535, EC 4.2.1.59). Catalysed by 3-hydroxyacyl-[acyl-carrier-protein] dehydratase: fabZ.
(16) trans-Dec-2-enoyl-[acp] => Decanoyl-[acp]. Decanoyl-[acp] + NAD+ <=> trans-Dec-2-enoyl-[acp] + NADH + H+ (R04961, EC 1.3.1.9). Catalysed by enoyl-[acyl-carrier protein] reductase I: KP001_08740. Alternatively: Decanoyl-[acp] + NADP+ <=> trans-Dec-2-enoyl-[acp] + NADPH + H+ (R04962, EC 1.3.1.10). Catalysed by enoyl-[acyl-carrier protein] reductase I: KP001_08740.
(17) Decanoyl-[acp] + Malonyl-[acyl-carrier protein] => 3-Oxododecanoyl-[acp]. Decanoyl-[acp] + Malonyl-[acyl-carrier protein] <=> 3-Oxododecanoyl-[acp] + CO2 + Acyl-carrier protein (R04963, EC 2.3.1.179). Catalysed by 3-oxoacyl-[acyl-carrier-protein] synthase II: fabF.
(18) 3-Oxododecanoyl-[acp] => (3R)-3-Hydroxydodecanoyl-[acyl-carrier protein]. (3R)-3-Hydroxydodecanoyl-[acyl-carrier protein] + NADP+ <=> 3-Oxododecanoyl-[acp] + NADPH + H+ (R04964, EC 1.1.1.100). Catalysed by 3-oxoacyl-[acyl-carrier protein] reductase: fabG.
(19) (3R)-3-Hydroxydodecanoyl-[acyl-carrier protein] => trans-Dodec-2-enoyl-[acp]. (3R)-3-Hydroxydodecanoyl-[acyl-carrier protein] <=> trans-Dodec-2-enoyl-[acp] + H2O (R04965, EC 4.2.1.59). Catalysed by 3-hydroxyacyl-[acyl-carrier-protein] dehydratase: fabZ.
(20) trans-Dodec-2-enoyl-[acp] => Dodecanoyl-[acyl-carrier protein]. Dodecanoyl-[acyl-carrier protein] + NAD+ <=> trans-Dodec-2-enoyl-[acp] + NADH + H+ (R04724, EC 1.3.1.9). Catalysed by enoyl-[acyl-carrier protein] reductase I: KP001_08740. Alternatively: Dodecanoyl-[acyl-carrier protein] + NADP+ <=> trans-Dodec-2-enoyl-[acp] + NADPH + H+ (R04725, EC 1.3.1.10). Catalysed by enoyl-[acyl-carrier protein] reductase I: KP001_08740.
(21) Dodecanoyl-[acyl-carrier protein] + Malonyl-[acyl-carrier protein] => 3-Oxotetradecanoyl-[acp]. Dodecanoyl-[acyl-carrier protein] + Malonyl-[acyl-carrier protein] <=> 3-Oxotetradecanoyl-[acp] + CO2 + Acyl-carrier protein (R04726, EC 2.3.1.179). Catalysed by 3-oxoacyl-[acyl-carrier-protein] synthase II: fabF.
(22) 3-Oxotetradecanoyl-[acp] => (3R)-3-Hydroxytetradecanoyl-[acyl-carrier protein]. (3R)-3-Hydroxytetradecanoyl-[acyl-carrier protein] + NADP+ <=> 3-Oxotetradecanoyl-[acp] + NADPH + H+ (R04566, EC 1.1.1.100). Catalysed by 3-oxoacyl-[acyl-carrier protein] reductase: fabG.
(23) (3R)-3-Hydroxytetradecanoyl-[acyl-carrier protein] => trans-Tetradec-2-enoyl-[acp]. (3R)-3-Hydroxytetradecanoyl-[acyl-carrier protein] <=> trans-Tetradec-2-enoyl-[acp] + H2O (R04568, EC 4.2.1.59). Catalysed by 3-hydroxyacyl-[acyl-carrier-protein] dehydratase: fabZ.
(24) trans-Tetradec-2-enoyl-[acp] => Tetradecanoyl-[acp]. Tetradecanoyl-[acp] + NAD+ <=> trans-Tetradec-2-enoyl-[acp] + NADH + H+ (R04966, EC 1.3.1.9). Catalysed by enoyl-[acyl-carrier protein] reductase I: KP001_08740. Alternatively: Tetradecanoyl-[acp] + NADP+ <=> trans-Tetradec-2-enoyl-[acp] + NADPH + H+ (R04967, EC 1.3.1.10). Catalysed by enoyl-[acyl-carrier protein] reductase I: KP001_08740.
(25) Tetradecanoyl-[acp] + Malonyl-[acyl-carrier protein] => 3-Oxohexadecanoyl-[acp]. Tetradecanoyl-[acp] + Malonyl-[acyl-carrier protein] <=> 3-Oxohexadecanoyl-[acp] + CO2 + Acyl-carrier protein (R04968, EC 2.3.1.179). Catalysed by 3-oxoacyl-[acyl-carrier-protein] synthase II: fabF.
(26) 3-Oxohexadecanoyl-[acp] => (3R)-3-Hydroxypalmitoyl-[acyl-carrier protein]. (3R)-3-Hydroxypalmitoyl-[acyl-carrier protein] + NADP+ <=> 3-Oxohexadecanoyl-[acp] + NADPH + H+ (R04543, EC 1.1.1.100). Catalysed by 3-oxoacyl-[acyl-carrier protein] reductase: fabG.
(27) (3R)-3-Hydroxypalmitoyl-[acyl-carrier protein] => trans-Hexadec-2-enoyl-[acp]. (3R)-3-Hydroxypalmitoyl-[acyl-carrier protein] <=> trans-Hexadec-2-enoyl-[acp] + H2O (R04544, EC 4.2.1.59). Catalysed by 3-hydroxyacyl-[acyl-carrier-protein] dehydratase: fabZ.
(28) trans-Hexadec-2-enoyl-[acp] => Hexadecanoyl-[acp]. Hexadecanoyl-[acp] + NAD+ <=> trans-Hexadec-2-enoyl-[acp] + NADH + H+ (R04969, EC 1.3.1.9). Catalysed by enoyl-[acyl-carrier protein] reductase I: KP001_08740. Alternatively: Hexadecanoyl-[acp] + NADP+ <=> trans-Hexadec-2-enoyl-[acp] + NADPH + H+ (R04970, EC 1.3.1.10). Catalysed by enoyl-[acyl-carrier protein] reductase I: KP001_08740.

Fatty acid biosynthesis, initiation (module M00082, complete in this genome)
(1) Acetyl-CoA => Malonyl-CoA. ATP + Acetyl-CoA + HCO3- <=> ADP + Orthophosphate + Malonyl-CoA (R00742, EC 6.4.1.2). Catalysed by acetyl-CoA carboxylase, biotin carboxylase subunit: accC (KP001_02835); acetyl-CoA carboxylase carboxyl transferase subunit alpha: KP001_10315; acetyl-CoA carboxylase carboxyl transferase subunit beta: accD (KP001_11630); acetyl-CoA carboxylase biotin carboxyl carrier protein: accB (KP001_02830).
(2) Malonyl-CoA => Malonyl-[acyl-carrier protein]. Malonyl-CoA + Acyl-carrier protein <=> CoA + Malonyl-[acyl-carrier protein] (R01626, EC 2.3.1.39). Catalysed by [acyl-carrier-protein] S-malonyltransferase: fabD (KP001_10385).
(3) From the substrate of step 1: Acetyl-CoA => Acetyl-[acyl-carrier protein]. Reaction R01624. No gene is listed for this step.
(4) Acetyl-[acyl-carrier protein] + Malonyl-[acyl-carrier protein] => Acetoacetyl-[acp]. Reaction R04355 (fabF), as in step 1 of module M00083.
- Alternative to steps 3-4: Acetyl-CoA + Malonyl-[acyl-carrier protein] => Acetoacetyl-[acp]. Acetyl-CoA + Malonyl-[acyl-carrier protein] <=> Acetoacetyl-[acp] + CoA + CO2 (R10707, EC 2.3.1.180). Catalysed by 3-oxoacyl-[acyl-carrier-protein] synthase III: KP001_10390, KP001_17075.

Further reactions
- (S)-3-Hydroxyhexadecanoyl-CoA <=> 3-Oxopalmitoyl-CoA. (S)-3-Hydroxyhexadecanoyl-CoA + NAD+ <=> 3-Oxopalmitoyl-CoA + NADH + H+ (R04737, EC 1.1.1.35). Catalysed by 3-hydroxyacyl-CoA dehydrogenase: KP001_05570.
- 3-Oxopalmitoyl-CoA <=> Tetradecanoyl-CoA + Acetyl-CoA. Tetradecanoyl-CoA + Acetyl-CoA <=> CoA + 3-Oxopalmitoyl-CoA (R03991, EC 2.3.1.16). Catalysed by acetyl-CoA acyltransferase: KP001_05565.
- (S)-3-Hydroxytetradecanoyl-CoA <=> 3-Oxotetradecanoyl-CoA. (S)-3-Hydroxytetradecanoyl-CoA + NAD+ <=> 3-Oxotetradecanoyl-CoA + NADH (R04739, EC 1.1.1.35). Catalysed by 3-hydroxyacyl-CoA dehydrogenase: KP001_05570.
- 3-Oxotetradecanoyl-CoA <=> Lauroyl-CoA + Acetyl-CoA. Lauroyl-CoA + Acetyl-CoA <=> CoA + 3-Oxotetradecanoyl-CoA (R03858, EC 2.3.1.16). Catalysed by acetyl-CoA acyltransferase: KP001_05565.
- (S)-3-Hydroxydodecanoyl-CoA <=> 3-Oxododecanoyl-CoA. (S)-3-Hydroxydodecanoyl-CoA + NAD+ <=> 3-Oxododecanoyl-CoA + NADH + H+ (R04741, EC 1.1.1.35). Catalysed by 3-hydroxyacyl-CoA dehydrogenase: KP001_05570.
- 3-Oxododecanoyl-CoA <=> Decanoyl-CoA + Acetyl-CoA. Decanoyl-CoA + Acetyl-CoA <=> CoA + 3-Oxododecanoyl-CoA (R04742, EC 2.3.1.16). Catalysed by acetyl-CoA acyltransferase: KP001_05565.
- (S)-Hydroxydecanoyl-CoA <=> 3-Oxodecanoyl-CoA. (S)-Hydroxydecanoyl-CoA + NAD+ <=> 3-Oxodecanoyl-CoA + NADH + H+ (R04743, EC 1.1.1.35). Catalysed by 3-hydroxyacyl-CoA dehydrogenase: KP001_05570.
- 3-Oxodecanoyl-CoA <=> Octanoyl-CoA + Acetyl-CoA. Octanoyl-CoA + Acetyl-CoA <=> CoA + 3-Oxodecanoyl-CoA (R03778, EC 2.3.1.16). Catalysed by acetyl-CoA acyltransferase: KP001_05565.
- (S)-3-Hydroxyoctanoyl-CoA <=> 3-Oxooctanoyl-CoA. (S)-3-Hydroxyoctanoyl-CoA + NAD+ <=> 3-Oxooctanoyl-CoA + NADH + H+ (R04745, EC 1.1.1.35). Catalysed by 3-hydroxyacyl-CoA dehydrogenase: KP001_05570.
- 3-Oxooctanoyl-CoA <=> Hexanoyl-CoA + Acetyl-CoA. Hexanoyl-CoA + Acetyl-CoA <=> CoA + 3-Oxooctanoyl-CoA (R04747, EC 2.3.1.16). Catalysed by acetyl-CoA acyltransferase: KP001_05565.
- Hexanoyl-CoA => trans-Hex-2-enoyl-CoA. Hexanoyl-CoA + FAD <=> trans-Hex-2-enoyl-CoA + FADH2 (R04751, EC 1.3.8.1). Catalysed by butyryl-CoA dehydrogenase: KP001_01545, KP001_01565.
- (S)-Hydroxyhexanoyl-CoA <=> 3-Oxohexanoyl-CoA. (S)-Hydroxyhexanoyl-CoA + NAD+ <=> 3-Oxohexanoyl-CoA + NADH + H+ (R04748, EC 1.1.1.35). Catalysed by 3-hydroxyacyl-CoA dehydrogenase: KP001_05570.
- 3-Oxohexanoyl-CoA <=> Butanoyl-CoA + Acetyl-CoA. Acetyl-CoA + Butanoyl-CoA <=> CoA + 3-Oxohexanoyl-CoA (R01177, EC 2.3.1.16, 2.3.1.9). Catalysed by acetyl-CoA C-acetyltransferase: KP001_01530, KP001_02010, KP001_08780; acetyl-CoA acyltransferase: KP001_05565.
- Butanoyl-CoA <=> Crotonoyl-CoA. Butanoyl-CoA + FAD <=> FADH2 + Crotonoyl-CoA (R01175, EC 1.3.8.1). Catalysed by butyryl-CoA dehydrogenase: KP001_01545, KP001_01565.
- (S)-3-Hydroxybutanoyl-CoA <=> Acetoacetyl-CoA. (S)-3-Hydroxybutanoyl-CoA + NAD+ <=> Acetoacetyl-CoA + NADH + H+ (R01975, EC 1.1.1.35). Catalysed by 3-hydroxyacyl-CoA dehydrogenase: KP001_05570.
- Acetoacetyl-CoA <=> Acetyl-CoA. 2 Acetyl-CoA <=> CoA + Acetoacetyl-CoA (R00238, EC 2.3.1.16, 2.3.1.9). Catalysed by acetyl-CoA C-acetyltransferase: KP001_01530, KP001_02010, KP001_08780; acetyl-CoA acyltransferase: KP001_05565.
- Hexadecanoic acid => Palmitoyl-CoA. ATP + Hexadecanoic acid + CoA <=> AMP + Palmitoyl-CoA + Diphosphate (R01280, EC 6.2.1.3). Catalysed by long-chain-fatty-acid---CoA ligase: KP001_05185, KP001_05575.
- Hexadecanoyl-[acp] => 3-Oxostearoyl-[acp]. Hexadecanoyl-[acp] + Malonyl-[acyl-carrier protein] <=> 3-Oxostearoyl-[acp] + Acyl-carrier protein + CO2 (R07762, EC 2.3.1.179). Catalysed by 3-oxoacyl-[acyl-carrier-protein] synthase II: fabF.
- 3-Oxostearoyl-[acp] => (3R)-3-Hydroxyoctadecanoyl-[acyl-carrier protein]. 3-Oxostearoyl-[acp] + NADPH + H+ <=> (3R)-3-Hydroxyoctadecanoyl-[acyl-carrier protein] + NADP+ (R07763, EC 1.1.1.100). Catalysed by 3-oxoacyl-[acyl-carrier protein] reductase: fabG.
- (3R)-3-Hydroxyoctadecanoyl-[acyl-carrier protein] => (2E)-Octadecenoyl-[acp]. (3R)-3-Hydroxyoctadecanoyl-[acyl-carrier protein] <=> (2E)-Octadecenoyl-[acp] + H2O (R07764, EC 2.3.1.-, 4.2.1.-). Catalysed by 3-hydroxyacyl-[acyl-carrier-protein] dehydratase: fabZ.
- (2E)-Octadecenoyl-[acp] => Octadecanoyl-[acyl-carrier protein]. (2E)-Octadecenoyl-[acp] + NADH + H+ <=> Octadecanoyl-[acyl-carrier protein] + NAD+ (R07765, EC 1.3.1.9). Catalysed by enoyl-[acyl-carrier protein] reductase I: KP001_08740.

Modules complete in this genome
- beta-Oxidation, acyl-CoA synthesis (M00086)
- Fatty acid biosynthesis, initiation (M00082)
- Fatty acid biosynthesis, elongation (M00083)
